One subsystem of ecModel (SysBioChalmers/EnzymeConstrained_humanModels), a genome-scale metabolic model of Homo sapiens: 207 reactions and 14 genes (part 2 of 2).

reaction | equation | compartment | EC | gene rule | PMID
(No4) | 5.4616e-08 prot_O60512 [extracellular] + pmet_HMR_7346 [Golgi apparatus] -> H+ [Golgi apparatus] + keratan sulfate I biosynthesis, precursor 12 [Golgi apparatus] + UDP [Golgi apparatus] | several | - | B4GALT3 | -
(No2) | 0.00029869 prot_O43505 [extracellular] + pmet_HMR_7344 [Golgi apparatus] -> H+ [Golgi apparatus] + keratan sulfate I biosynthesis, precursor 10 [Golgi apparatus] + UDP [Golgi apparatus] | several | - | B4GAT1 | -
(No3) | 0.00029869 prot_Q67FW5 [extracellular] + pmet_HMR_7344 [Golgi apparatus] -> H+ [Golgi apparatus] + keratan sulfate I biosynthesis, precursor 10 [Golgi apparatus] + UDP [Golgi apparatus] | several | - | QTGAL | -
(No2) | 5.4616e-08 prot_O60909 [extracellular] + pmet_HMR_7343 [Golgi apparatus] -> H+ [Golgi apparatus] + keratan sulfate I biosynthesis, precursor 9 [Golgi apparatus] + UDP [Golgi apparatus] | several | - | B4GALT2 | -
(No3) | 5.4616e-08 prot_O43286 [extracellular] + pmet_HMR_7343 [Golgi apparatus] -> H+ [Golgi apparatus] + keratan sulfate I biosynthesis, precursor 9 [Golgi apparatus] + UDP [Golgi apparatus] | several | - | B4GALT5 | -
(No4) | 5.4616e-08 prot_O60512 [extracellular] + pmet_HMR_7343 [Golgi apparatus] -> H+ [Golgi apparatus] + keratan sulfate I biosynthesis, precursor 9 [Golgi apparatus] + UDP [Golgi apparatus] | several | - | B4GALT3 | -
(No2) | 0.00029869 prot_O43505 [extracellular] + pmet_HMR_7341 [Golgi apparatus] -> H+ [Golgi apparatus] + keratan sulfate I biosynthesis, precursor 7 [Golgi apparatus] + UDP [Golgi apparatus] | several | - | B4GAT1 | -
(No3) | 0.00029869 prot_Q67FW5 [extracellular] + pmet_HMR_7341 [Golgi apparatus] -> H+ [Golgi apparatus] + keratan sulfate I biosynthesis, precursor 7 [Golgi apparatus] + UDP [Golgi apparatus] | several | - | QTGAL | -
(No2) | 5.4616e-08 prot_O60909 [extracellular] + pmet_HMR_7340 [Golgi apparatus] -> H+ [Golgi apparatus] + keratan sulfate I biosynthesis, precursor 6 [Golgi apparatus] + UDP [Golgi apparatus] | several | - | B4GALT2 | -
(No3) | 5.4616e-08 prot_O43286 [extracellular] + pmet_HMR_7340 [Golgi apparatus] -> H+ [Golgi apparatus] + keratan sulfate I biosynthesis, precursor 6 [Golgi apparatus] + UDP [Golgi apparatus] | several | - | B4GALT5 | -
(No4) | 5.4616e-08 prot_O60512 [extracellular] + pmet_HMR_7340 [Golgi apparatus] -> H+ [Golgi apparatus] + keratan sulfate I biosynthesis, precursor 6 [Golgi apparatus] + UDP [Golgi apparatus] | several | - | B4GALT3 | -
(No2) | 0.00029869 prot_O43505 [extracellular] + pmet_HMR_7338 [Golgi apparatus] -> H+ [Golgi apparatus] + keratan sulfate I biosynthesis, precursor 4 [Golgi apparatus] + UDP [Golgi apparatus] | several | - | B4GAT1 | -
(No3) | 0.00029869 prot_Q67FW5 [extracellular] + pmet_HMR_7338 [Golgi apparatus] -> H+ [Golgi apparatus] + keratan sulfate I biosynthesis, precursor 4 [Golgi apparatus] + UDP [Golgi apparatus] | several | - | QTGAL | -
(No2) | 5.4616e-08 prot_O60909 [extracellular] + pmet_HMR_7337 [Golgi apparatus] -> H+ [Golgi apparatus] + keratan sulfate I biosynthesis, precursor 3 [Golgi apparatus] + UDP [Golgi apparatus] | several | - | B4GALT2 | -
(No3) | 5.4616e-08 prot_O43286 [extracellular] + pmet_HMR_7337 [Golgi apparatus] -> H+ [Golgi apparatus] + keratan sulfate I biosynthesis, precursor 3 [Golgi apparatus] + UDP [Golgi apparatus] | several | - | B4GALT5 | -
(No4) | 5.4616e-08 prot_O60512 [extracellular] + pmet_HMR_7337 [Golgi apparatus] -> H+ [Golgi apparatus] + keratan sulfate I biosynthesis, precursor 3 [Golgi apparatus] + UDP [Golgi apparatus] | several | - | B4GALT3 | -
(No2) | 0.00029869 prot_O43505 [extracellular] + pmet_HMR_7336 [Golgi apparatus] -> H+ [Golgi apparatus] + keratan sulfate I biosynthesis, precursor 2 [Golgi apparatus] + UDP [Golgi apparatus] | several | - | B4GAT1 | -
(No3) | 0.00029869 prot_Q67FW5 [extracellular] + pmet_HMR_7336 [Golgi apparatus] -> H+ [Golgi apparatus] + keratan sulfate I biosynthesis, precursor 2 [Golgi apparatus] + UDP [Golgi apparatus] | several | - | QTGAL | -
(No2) | pmet_HMR_7335 [Golgi apparatus] + 8.6806e-06 prot_Q11203 [extracellular] -> CMP [Golgi apparatus] + H+ [Golgi apparatus] + keratan sulfate I biosynthesis, precursor 1 [Golgi apparatus] | several | - | ST3GAL3 | -
(arm) | CMP-N-acetylneuraminate + core 2 -> pmet_HMR_7442 | Golgi apparatus | - | ST3GAL1 or ST3GAL4 or ST3GAL2 | -
(No1) | 8.6806e-06 prot_Q11201 [extracellular] + pmet_HMR_7442 [Golgi apparatus] -> CMP [Golgi apparatus] + H+ [Golgi apparatus] + keratan sulfate II biosynthesis, precursor 1 [Golgi apparatus] | several | - | ST3GAL1 | -
(arm) | keratan sulfate II biosynthesis, precursor 1 + UDP-galactose -> pmet_HMR_7443 | Golgi apparatus | - | B4GALT1 or B4GALT2 or B4GALT5 or B4GALT3 | -
(No1) | 5.4616e-08 prot_P15291 [extracellular] + pmet_HMR_7443 [Golgi apparatus] -> H+ [Golgi apparatus] + keratan sulfate II biosynthesis, precursor 2 [Golgi apparatus] + UDP [Golgi apparatus] | several | - | B4GALT1 | -
(arm) | keratan sulfate II biosynthesis, precursor 2 + UDP-N-acetylglucosamine -> pmet_HMR_7444 | Golgi apparatus | - | B3GNT2 or B4GAT1 or QTGAL | -
(No1) | 0.0015694 prot_Q9NY97 [extracellular] + pmet_HMR_7444 [Golgi apparatus] -> H+ [Golgi apparatus] + keratan sulfate II biosynthesis, precursor 3 [Golgi apparatus] + UDP [Golgi apparatus] | several | - | B3GNT2 | -
(arm) | keratan sulfate II biosynthesis, precursor 3 + UDP-galactose -> pmet_HMR_7445 | Golgi apparatus | - | B4GALT1 or B4GALT2 or B4GALT5 or B4GALT3 | -
(No1) | 5.4616e-08 prot_P15291 [extracellular] + pmet_HMR_7445 [Golgi apparatus] -> H+ [Golgi apparatus] + keratan sulfate II biosynthesis, precursor 4 [Golgi apparatus] + UDP [Golgi apparatus] | several | - | B4GALT1 | -
(arm) | keratan sulfate II biosynthesis, precursor 4 + UDP-N-acetylglucosamine -> pmet_HMR_7446 | Golgi apparatus | - | B3GNT2 or B4GAT1 or QTGAL | -
(No1) | 0.0015694 prot_Q9NY97 [extracellular] + pmet_HMR_7446 [Golgi apparatus] -> H+ [Golgi apparatus] + keratan sulfate II biosynthesis, precursor 5 [Golgi apparatus] + UDP [Golgi apparatus] | several | - | B3GNT2 | -
(No1) | keratan sulfate II biosynthesis, precursor 5 [Golgi apparatus] + PAPS [Golgi apparatus] + 0.00053419 prot_Q9Y4C5 [extracellular] -> H+ [Golgi apparatus] + keratan sulfate II biosynthesis, precursor 6 [Golgi apparatus] + PAP [Golgi apparatus] | several | - | CHST2 | -
(arm) | keratan sulfate II biosynthesis, precursor 6 + UDP-galactose -> pmet_HMR_7448 | Golgi apparatus | - | B4GALT1 or B4GALT2 or B4GALT5 or B4GALT3 | -
(No1) | 5.4616e-08 prot_P15291 [extracellular] + pmet_HMR_7448 [Golgi apparatus] -> H+ [Golgi apparatus] + keratan sulfate II biosynthesis, precursor 7 [Golgi apparatus] + UDP [Golgi apparatus] | several | - | B4GALT1 | -
(arm) | keratan sulfate II biosynthesis, precursor 7 + UDP-N-acetylglucosamine -> pmet_HMR_7449 | Golgi apparatus | - | B3GNT2 or B4GAT1 or QTGAL | -
(No1) | 0.0015694 prot_Q9NY97 [extracellular] + pmet_HMR_7449 [Golgi apparatus] -> H+ [Golgi apparatus] + keratan sulfate II biosynthesis, precursor 8 [Golgi apparatus] + UDP [Golgi apparatus] | several | - | B3GNT2 | -
(No1) | keratan sulfate II biosynthesis, precursor 8 [Golgi apparatus] + PAPS [Golgi apparatus] + 0.00053419 prot_Q9Y4C5 [extracellular] -> H+ [Golgi apparatus] + keratan sulfate II biosynthesis, precursor 9 [Golgi apparatus] + PAP [Golgi apparatus] | several | - | CHST2 | -
(arm) | keratan sulfate II biosynthesis, precursor 9 + UDP-galactose -> pmet_HMR_7451 | Golgi apparatus | - | B4GALT1 or B4GALT2 or B4GALT5 or B4GALT3 | -
(No1) | 5.4616e-08 prot_P15291 [extracellular] + pmet_HMR_7451 [Golgi apparatus] -> H+ [Golgi apparatus] + keratan sulfate II biosynthesis, precursor 10 [Golgi apparatus] + UDP [Golgi apparatus] | several | - | B4GALT1 | -
(arm) | keratan sulfate II biosynthesis, precursor 10 + PAPS -> pmet_HMR_7452 | Golgi apparatus | - | CHST3 or CHST7 | -
(No1) | 1.0769 prot_Q7LGC8 [extracellular] + pmet_HMR_7452 [Golgi apparatus] -> H+ [Golgi apparatus] + keratan sulfate II (core 2-linked) [Golgi apparatus] + PAP [Golgi apparatus] | several | - | CHST3 | -
(No2) | 1.0769 prot_Q9NS84 [extracellular] + pmet_HMR_7452 [Golgi apparatus] -> H+ [Golgi apparatus] + keratan sulfate II (core 2-linked) [Golgi apparatus] + PAP [Golgi apparatus] | several | - | CHST7 | -
(No2) | 5.4616e-08 prot_O60909 [extracellular] + pmet_HMR_7451 [Golgi apparatus] -> H+ [Golgi apparatus] + keratan sulfate II biosynthesis, precursor 10 [Golgi apparatus] + UDP [Golgi apparatus] | several | - | B4GALT2 | -
(No3) | 5.4616e-08 prot_O43286 [extracellular] + pmet_HMR_7451 [Golgi apparatus] -> H+ [Golgi apparatus] + keratan sulfate II biosynthesis, precursor 10 [Golgi apparatus] + UDP [Golgi apparatus] | several | - | B4GALT5 | -
(No4) | 5.4616e-08 prot_O60512 [extracellular] + pmet_HMR_7451 [Golgi apparatus] -> H+ [Golgi apparatus] + keratan sulfate II biosynthesis, precursor 10 [Golgi apparatus] + UDP [Golgi apparatus] | several | - | B4GALT3 | -
(No2) | 0.00029869 prot_O43505 [extracellular] + pmet_HMR_7449 [Golgi apparatus] -> H+ [Golgi apparatus] + keratan sulfate II biosynthesis, precursor 8 [Golgi apparatus] + UDP [Golgi apparatus] | several | - | B4GAT1 | -
(No3) | 0.00029869 prot_Q67FW5 [extracellular] + pmet_HMR_7449 [Golgi apparatus] -> H+ [Golgi apparatus] + keratan sulfate II biosynthesis, precursor 8 [Golgi apparatus] + UDP [Golgi apparatus] | several | - | QTGAL | -
(No2) | 5.4616e-08 prot_O60909 [extracellular] + pmet_HMR_7448 [Golgi apparatus] -> H+ [Golgi apparatus] + keratan sulfate II biosynthesis, precursor 7 [Golgi apparatus] + UDP [Golgi apparatus] | several | - | B4GALT2 | -
(No3) | 5.4616e-08 prot_O43286 [extracellular] + pmet_HMR_7448 [Golgi apparatus] -> H+ [Golgi apparatus] + keratan sulfate II biosynthesis, precursor 7 [Golgi apparatus] + UDP [Golgi apparatus] | several | - | B4GALT5 | -
(No4) | 5.4616e-08 prot_O60512 [extracellular] + pmet_HMR_7448 [Golgi apparatus] -> H+ [Golgi apparatus] + keratan sulfate II biosynthesis, precursor 7 [Golgi apparatus] + UDP [Golgi apparatus] | several | - | B4GALT3 | -
(No2) | 0.00029869 prot_O43505 [extracellular] + pmet_HMR_7446 [Golgi apparatus] -> H+ [Golgi apparatus] + keratan sulfate II biosynthesis, precursor 5 [Golgi apparatus] + UDP [Golgi apparatus] | several | - | B4GAT1 | -
(No3) | 0.00029869 prot_Q67FW5 [extracellular] + pmet_HMR_7446 [Golgi apparatus] -> H+ [Golgi apparatus] + keratan sulfate II biosynthesis, precursor 5 [Golgi apparatus] + UDP [Golgi apparatus] | several | - | QTGAL | -
(No2) | 5.4616e-08 prot_O60909 [extracellular] + pmet_HMR_7445 [Golgi apparatus] -> H+ [Golgi apparatus] + keratan sulfate II biosynthesis, precursor 4 [Golgi apparatus] + UDP [Golgi apparatus] | several | - | B4GALT2 | -
(No3) | 5.4616e-08 prot_O43286 [extracellular] + pmet_HMR_7445 [Golgi apparatus] -> H+ [Golgi apparatus] + keratan sulfate II biosynthesis, precursor 4 [Golgi apparatus] + UDP [Golgi apparatus] | several | - | B4GALT5 | -
(No4) | 5.4616e-08 prot_O60512 [extracellular] + pmet_HMR_7445 [Golgi apparatus] -> H+ [Golgi apparatus] + keratan sulfate II biosynthesis, precursor 4 [Golgi apparatus] + UDP [Golgi apparatus] | several | - | B4GALT3 | -
(No2) | 0.00029869 prot_O43505 [extracellular] + pmet_HMR_7444 [Golgi apparatus] -> H+ [Golgi apparatus] + keratan sulfate II biosynthesis, precursor 3 [Golgi apparatus] + UDP [Golgi apparatus] | several | - | B4GAT1 | -
(No3) | 0.00029869 prot_Q67FW5 [extracellular] + pmet_HMR_7444 [Golgi apparatus] -> H+ [Golgi apparatus] + keratan sulfate II biosynthesis, precursor 3 [Golgi apparatus] + UDP [Golgi apparatus] | several | - | QTGAL | -
(No2) | 5.4616e-08 prot_O60909 [extracellular] + pmet_HMR_7443 [Golgi apparatus] -> H+ [Golgi apparatus] + keratan sulfate II biosynthesis, precursor 2 [Golgi apparatus] + UDP [Golgi apparatus] | several | - | B4GALT2 | -
(No3) | 5.4616e-08 prot_O43286 [extracellular] + pmet_HMR_7443 [Golgi apparatus] -> H+ [Golgi apparatus] + keratan sulfate II biosynthesis, precursor 2 [Golgi apparatus] + UDP [Golgi apparatus] | several | - | B4GALT5 | -
(No4) | 5.4616e-08 prot_O60512 [extracellular] + pmet_HMR_7443 [Golgi apparatus] -> H+ [Golgi apparatus] + keratan sulfate II biosynthesis, precursor 2 [Golgi apparatus] + UDP [Golgi apparatus] | several | - | B4GALT3 | -
(No2) | 0.00047081 prot_Q11206 [extracellular] + pmet_HMR_7442 [Golgi apparatus] -> CMP [Golgi apparatus] + H+ [Golgi apparatus] + keratan sulfate II biosynthesis, precursor 1 [Golgi apparatus] | several | - | ST3GAL4 | -
(No3) | 8.6806e-06 prot_Q16842 [extracellular] + pmet_HMR_7442 [Golgi apparatus] -> CMP [Golgi apparatus] + H+ [Golgi apparatus] + keratan sulfate II biosynthesis, precursor 1 [Golgi apparatus] | several | - | ST3GAL2 | -
(arm) | core 4 + 2 UDP-galactose -> pmet_HMR_7471 | Golgi apparatus | - | B4GALT1 or B4GALT2 or B4GALT5 or B4GALT3 | -
(No1) | 1.0923e-07 prot_P15291 [extracellular] + pmet_HMR_7471 [Golgi apparatus] -> 2 H+ [Golgi apparatus] + keratan sulfate II (core 4-linked), biosynthesis, precursor 1 [Golgi apparatus] + 2 UDP [Golgi apparatus] | several | - | B4GALT1 | -
(arm) | CMP-N-acetylneuraminate + keratan sulfate II (core 4-linked), biosynthesis, precursor 1 -> pmet_HMR_7472 | Golgi apparatus | - | ST3GAL1 or ST3GAL4 or ST3GAL2 | -
(No1) | 8.6806e-06 prot_Q11201 [extracellular] + pmet_HMR_7472 [Golgi apparatus] -> CMP [Golgi apparatus] + H+ [Golgi apparatus] + keratan sulfate II (core 4-linked), biosynthesis, precursor 2 [Golgi apparatus] | several | - | ST3GAL1 | -
(arm) | keratan sulfate II (core 4-linked), biosynthesis, precursor 2 + UDP-N-acetylglucosamine -> pmet_HMR_7473 | Golgi apparatus | - | B3GNT2 or B4GAT1 or QTGAL | -
(No1) | 0.0015694 prot_Q9NY97 [extracellular] + pmet_HMR_7473 [Golgi apparatus] -> H+ [Golgi apparatus] + keratan sulfate II (core 4-linked), biosynthesis, precursor 3 [Golgi apparatus] + UDP [Golgi apparatus] | several | - | B3GNT2 | -
(arm) | keratan sulfate II (core 4-linked), biosynthesis, precursor 3 + UDP-galactose -> pmet_HMR_7474 | Golgi apparatus | - | B4GALT1 or B4GALT2 or B4GALT5 or B4GALT3 | -
(No1) | 5.4616e-08 prot_P15291 [extracellular] + pmet_HMR_7474 [Golgi apparatus] -> H+ [Golgi apparatus] + keratan sulfate II (core 4-linked), biosynthesis, precursor 4 [Golgi apparatus] + UDP [Golgi apparatus] | several | - | B4GALT1 | -
(arm) | keratan sulfate II (core 4-linked), biosynthesis, precursor 4 + UDP-N-acetylglucosamine -> pmet_HMR_7475 | Golgi apparatus | - | B3GNT2 or B4GAT1 or QTGAL | -
(No1) | 0.0015694 prot_Q9NY97 [extracellular] + pmet_HMR_7475 [Golgi apparatus] -> H+ [Golgi apparatus] + keratan sulfate II (core 4-linked), biosynthesis, precursor 5 [Golgi apparatus] + UDP [Golgi apparatus] | several | - | B3GNT2 | -
(No1) | keratan sulfate II (core 4-linked), biosynthesis, precursor 5 [Golgi apparatus] + PAPS [Golgi apparatus] + 0.00053419 prot_Q9Y4C5 [extracellular] -> H+ [Golgi apparatus] + keratan sulfate II (core 4-linked), biosynthesis, precursor 6 [Golgi apparatus] + PAP [Golgi apparatus] | several | - | CHST2 | -
(arm) | keratan sulfate II (core 4-linked), biosynthesis, precursor 6 + UDP-galactose -> pmet_HMR_7477 | Golgi apparatus | - | B4GALT1 or B4GALT2 or B4GALT5 or B4GALT3 | -
(No1) | 5.4616e-08 prot_P15291 [extracellular] + pmet_HMR_7477 [Golgi apparatus] -> H+ [Golgi apparatus] + keratan sulfate II (core 4-linked), biosynthesis, precursor 7 [Golgi apparatus] + UDP [Golgi apparatus] | several | - | B4GALT1 | -
(arm) | keratan sulfate II (core 4-linked), biosynthesis, precursor 7 + UDP-N-acetylglucosamine -> pmet_HMR_7478 | Golgi apparatus | - | B3GNT2 or B4GAT1 or QTGAL | -
(No1) | 0.0015694 prot_Q9NY97 [extracellular] + pmet_HMR_7478 [Golgi apparatus] -> H+ [Golgi apparatus] + keratan sulfate II (core 4-linked), biosynthesis, precursor 8 [Golgi apparatus] + UDP [Golgi apparatus] | several | - | B3GNT2 | -
(No1) | keratan sulfate II (core 4-linked), biosynthesis, precursor 8 [Golgi apparatus] + PAPS [Golgi apparatus] + 0.00053419 prot_Q9Y4C5 [extracellular] -> H+ [Golgi apparatus] + keratan sulfate II (core 4-linked), biosynthesis, precursor 9 [Golgi apparatus] + PAP [Golgi apparatus] | several | - | CHST2 | -
(arm) | keratan sulfate II (core 4-linked), biosynthesis, precursor 9 + UDP-galactose -> pmet_HMR_7480 | Golgi apparatus | - | B4GALT1 or B4GALT2 or B4GALT5 or B4GALT3 | -
(No1) | 5.4616e-08 prot_P15291 [extracellular] + pmet_HMR_7480 [Golgi apparatus] -> H+ [Golgi apparatus] + keratan sulfate II (core 4-linked), biosynthesis, precursor 10 [Golgi apparatus] + UDP [Golgi apparatus] | several | - | B4GALT1 | -
(arm) | keratan sulfate II (core 4-linked), biosynthesis, precursor 10 + PAPS -> pmet_HMR_7481 | Golgi apparatus | - | CHST3 or CHST7 | -
(No1) | 1.0769 prot_Q7LGC8 [extracellular] + pmet_HMR_7481 [Golgi apparatus] -> H+ [Golgi apparatus] + keratan sulfate II (core 4-linked) [Golgi apparatus] + PAP [Golgi apparatus] | several | - | CHST3 | -
(No2) | 1.0769 prot_Q9NS84 [extracellular] + pmet_HMR_7481 [Golgi apparatus] -> H+ [Golgi apparatus] + keratan sulfate II (core 4-linked) [Golgi apparatus] + PAP [Golgi apparatus] | several | - | CHST7 | -
(No2) | 5.4616e-08 prot_O60909 [extracellular] + pmet_HMR_7480 [Golgi apparatus] -> H+ [Golgi apparatus] + keratan sulfate II (core 4-linked), biosynthesis, precursor 10 [Golgi apparatus] + UDP [Golgi apparatus] | several | - | B4GALT2 | -
(No3) | 5.4616e-08 prot_O43286 [extracellular] + pmet_HMR_7480 [Golgi apparatus] -> H+ [Golgi apparatus] + keratan sulfate II (core 4-linked), biosynthesis, precursor 10 [Golgi apparatus] + UDP [Golgi apparatus] | several | - | B4GALT5 | -
(No4) | 5.4616e-08 prot_O60512 [extracellular] + pmet_HMR_7480 [Golgi apparatus] -> H+ [Golgi apparatus] + keratan sulfate II (core 4-linked), biosynthesis, precursor 10 [Golgi apparatus] + UDP [Golgi apparatus] | several | - | B4GALT3 | -
(No2) | 0.00029869 prot_O43505 [extracellular] + pmet_HMR_7478 [Golgi apparatus] -> H+ [Golgi apparatus] + keratan sulfate II (core 4-linked), biosynthesis, precursor 8 [Golgi apparatus] + UDP [Golgi apparatus] | several | - | B4GAT1 | -
(No3) | 0.00029869 prot_Q67FW5 [extracellular] + pmet_HMR_7478 [Golgi apparatus] -> H+ [Golgi apparatus] + keratan sulfate II (core 4-linked), biosynthesis, precursor 8 [Golgi apparatus] + UDP [Golgi apparatus] | several | - | QTGAL | -
(No2) | 5.4616e-08 prot_O60909 [extracellular] + pmet_HMR_7477 [Golgi apparatus] -> H+ [Golgi apparatus] + keratan sulfate II (core 4-linked), biosynthesis, precursor 7 [Golgi apparatus] + UDP [Golgi apparatus] | several | - | B4GALT2 | -
(No3) | 5.4616e-08 prot_O43286 [extracellular] + pmet_HMR_7477 [Golgi apparatus] -> H+ [Golgi apparatus] + keratan sulfate II (core 4-linked), biosynthesis, precursor 7 [Golgi apparatus] + UDP [Golgi apparatus] | several | - | B4GALT5 | -
(No4) | 5.4616e-08 prot_O60512 [extracellular] + pmet_HMR_7477 [Golgi apparatus] -> H+ [Golgi apparatus] + keratan sulfate II (core 4-linked), biosynthesis, precursor 7 [Golgi apparatus] + UDP [Golgi apparatus] | several | - | B4GALT3 | -
(No2) | 0.00029869 prot_O43505 [extracellular] + pmet_HMR_7475 [Golgi apparatus] -> H+ [Golgi apparatus] + keratan sulfate II (core 4-linked), biosynthesis, precursor 5 [Golgi apparatus] + UDP [Golgi apparatus] | several | - | B4GAT1 | -
(No3) | 0.00029869 prot_Q67FW5 [extracellular] + pmet_HMR_7475 [Golgi apparatus] -> H+ [Golgi apparatus] + keratan sulfate II (core 4-linked), biosynthesis, precursor 5 [Golgi apparatus] + UDP [Golgi apparatus] | several | - | QTGAL | -
(No2) | 5.4616e-08 prot_O60909 [extracellular] + pmet_HMR_7474 [Golgi apparatus] -> H+ [Golgi apparatus] + keratan sulfate II (core 4-linked), biosynthesis, precursor 4 [Golgi apparatus] + UDP [Golgi apparatus] | several | - | B4GALT2 | -
(No3) | 5.4616e-08 prot_O43286 [extracellular] + pmet_HMR_7474 [Golgi apparatus] -> H+ [Golgi apparatus] + keratan sulfate II (core 4-linked), biosynthesis, precursor 4 [Golgi apparatus] + UDP [Golgi apparatus] | several | - | B4GALT5 | -
(No4) | 5.4616e-08 prot_O60512 [extracellular] + pmet_HMR_7474 [Golgi apparatus] -> H+ [Golgi apparatus] + keratan sulfate II (core 4-linked), biosynthesis, precursor 4 [Golgi apparatus] + UDP [Golgi apparatus] | several | - | B4GALT3 | -
(No2) | 0.00029869 prot_O43505 [extracellular] + pmet_HMR_7473 [Golgi apparatus] -> H+ [Golgi apparatus] + keratan sulfate II (core 4-linked), biosynthesis, precursor 3 [Golgi apparatus] + UDP [Golgi apparatus] | several | - | B4GAT1 | -
(No3) | 0.00029869 prot_Q67FW5 [extracellular] + pmet_HMR_7473 [Golgi apparatus] -> H+ [Golgi apparatus] + keratan sulfate II (core 4-linked), biosynthesis, precursor 3 [Golgi apparatus] + UDP [Golgi apparatus] | several | - | QTGAL | -
(No2) | 0.00047081 prot_Q11206 [extracellular] + pmet_HMR_7472 [Golgi apparatus] -> CMP [Golgi apparatus] + H+ [Golgi apparatus] + keratan sulfate II (core 4-linked), biosynthesis, precursor 2 [Golgi apparatus] | several | - | ST3GAL4 | -
(No3) | 8.6806e-06 prot_Q16842 [extracellular] + pmet_HMR_7472 [Golgi apparatus] -> CMP [Golgi apparatus] + H+ [Golgi apparatus] + keratan sulfate II (core 4-linked), biosynthesis, precursor 2 [Golgi apparatus] | several | - | ST3GAL2 | -
(No2) | 1.0923e-07 prot_O60909 [extracellular] + pmet_HMR_7471 [Golgi apparatus] -> 2 H+ [Golgi apparatus] + keratan sulfate II (core 4-linked), biosynthesis, precursor 1 [Golgi apparatus] + 2 UDP [Golgi apparatus] | several | - | B4GALT2 | -
(No3) | 1.0923e-07 prot_O43286 [extracellular] + pmet_HMR_7471 [Golgi apparatus] -> 2 H+ [Golgi apparatus] + keratan sulfate II (core 4-linked), biosynthesis, precursor 1 [Golgi apparatus] + 2 UDP [Golgi apparatus] | several | - | B4GALT5 | -
(No4) | 1.0923e-07 prot_O60512 [extracellular] + pmet_HMR_7471 [Golgi apparatus] -> 2 H+ [Golgi apparatus] + keratan sulfate II (core 4-linked), biosynthesis, precursor 1 [Golgi apparatus] + 2 UDP [Golgi apparatus] | several | - | B4GALT3 | -

Subsystem: Keratan sulfate biosynthesis